One subsystem of iJDZ836_nc12v7 (ModelSEED/ModelSEEDDatabase), a genome-scale metabolic model of Neurospora crassa OR74A: 4 reactions and 5 genes.

reaction | equation | compartment | EC | gene rule | PMID
ALDOSE1EPIM-RXN | beta-D-galactose -> alpha-D-galactose | cytosol | 5.1.3.3 | NCU02786 or NCU08398 or NCU09705 or NCU08516 | -
GALACTOKIN-RXN | alpha-D-galactose + ATP -> alpha-D-galactose 1-phosphate + ADP + H+ | cytosol | 2.7.1.6 | NCU08687 | -
RXN-10639 | alpha-D-glucose 1-phosphate -> beta-D-glucose 1-phosphate | cytosol | - | none (spontaneous) | -
BETA-PHOSPHOGLUCOMUTASE-RXN | beta-D-glucose 1-phosphate -> beta-D-glucose-6-phosphate | cytosol | 5.4.2.6 | - | -

Subsystem: D-galactose degradation I (Leloir pathway)